Cofactor and Prosthetic Group Biosynthesis in Achromobacter xylosoxidans
Subsystem of Achromobacter xylosoxidans JMCD_G1434 (cristalzucsd/Achromobacter_xylosoxidans), a genome-scale metabolic model of Achromobacter xylosoxidans. It holds 182 reactions and 155 genes.
The model file names no subsystems; reactions are grouped by the subsystem or pathway that their identifiers have in BiGG, VMH, KEGG or MetaCyc, so a group may be only a fragment of its pathway.

1. 3,4-Dihydroxy-2-butanone-4-phosphate synthase (DB4PS), EC 4.1.99.12
   D-Ribulose 5-phosphate -> H+ + 3,4-dihydroxy-2-butanone 4-phosphate + Formate  (cytoplasm)
   Genes: fig|222.468.peg.3858 or fig|222.468.peg.5042

2. Riboflavin synthase (RBFSa), EC 2.5.1.9, 2.5.1.78
   4-(1-D-Ribitylamino)-5-aminouracil + 3,4-dihydroxy-2-butanone 4-phosphate -> 6,7-Dimethyl-8-(1-D-ribityl)lumazine + Phosphate + 2 H2O  (cytoplasm)
   Genes: fig|222.468.peg.184 or fig|222.468.peg.3856

3. Riboflavin synthase (RBFSb), EC 2.5.1.9
   2 6,7-Dimethyl-8-(1-D-ribityl)lumazine -> 4-(1-D-Ribitylamino)-5-aminouracil + Riboflavin  (cytoplasm)
   Genes: fig|222.468.peg.184

4. Riboflavin kinase (RBFK), EC 2.7.1.26
   ATP + Riboflavin -> H+ + ADP + FMN  (cytoplasm)
   Genes: fig|222.468.peg.2029

5. FMN adenylyltransferase (FMNAT), EC 2.7.7.2
   H+ + ATP + FMN -> Diphosphate + FAD  (cytoplasm)
   Genes: fig|222.468.peg.2029

6. FMN reductase (FMNRx), EC 1.5.1.41, 1.5.1.42, 1.5.1.36, 1.5.1.39, 1.5.1.-
   H+ + FMN + NADH -> NAD+ + Reduced FMN  (cytoplasm)
   Genes: fig|222.468.peg.7427 or fig|222.468.peg.5398

7. FMN reductase (FMNRx2), EC 1.5.1.38, 1.5.1.39, 1.5.1.-
   H+ + FMN + NADPH -> NADP+ + Reduced FMN  (cytoplasm)
   Genes: fig|222.468.peg.5398

8. Flavin reductase (FLVR), EC 1.5.1.41, 1.5.1.30
   H+ + Riboflavin + NADPH -> NADP+ + Reduced riboflavin  (cytoplasm)
   Genes: fig|222.468.peg.7427 or fig|222.468.peg.3657

9. Flavin reductase (NAD) (FLVRx), EC 1.5.1.41, 1.5.1.36
   H+ + Riboflavin + NADH -> NAD+ + Reduced riboflavin  (cytoplasm)
   Genes: fig|222.468.peg.7427

10. Glutathione oxidoreductase (GTHOr), EC 1.8.1.7
   H+ + NADPH + Oxidized glutathione <-> 2 Reduced glutathione + NADP+  (cytoplasm)
   Genes: fig|222.468.peg.7762

11. Formaldehyde glutathione ligase (spontaneous) (FALGTHLs), EC 4.4.1.22
   Reduced glutathione + Formaldehyde <-> Hydroxymethylglutathione  (cytoplasm)
   Genes: none (spontaneous)

12. Formaldehyde dehydrogenase (FALDH2), EC 1.1.1.284
   NAD+ + Hydroxymethylglutathione <-> H+ + S-Formylglutathione + NADH  (cytoplasm)
   Genes: fig|222.468.peg.5345

13. S-Formylglutathione hydralase (SFGTHi), EC 3.1.2.12
   H2O + S-Formylglutathione -> H+ + Reduced glutathione + Formate  (cytoplasm)
   Genes: fig|222.468.peg.5247 or fig|222.468.peg.5248

14. NAD diphosphatase (NADDP), EC 3.6.1.22, 3.6.1.9
   NAD+ + H2O -> 2 H+ + NMN + AMP  (cytoplasm)
   Genes: fig|222.468.peg.6698

15. Nicotinamide-nucleotide amidase (NMNDA), EC 3.5.1.42
   H2O + NMN -> Ammonium + Nicotinate D-ribonucleotide  (cytoplasm)
   Genes: fig|222.468.peg.2479 or fig|222.468.peg.3852

16. Hydroxymethylpyrimidine kinase (ATP) (HMPK1), EC 2.7.1.49
   ATP + 4-Amino-5-hydroxymethyl-2-methylpyrimidine -> H+ + 4-Amino-2-methyl-5-phosphomethylpyrimidine + ADP  (cytoplasm)
   Genes: fig|222.468.peg.5618 or fig|222.468.peg.5753

17. Phosphomethylpyrimidine kinase (PMPK), EC 2.7.4.7
   4-Amino-2-methyl-5-phosphomethylpyrimidine + ATP -> ADP + 2-Methyl-4-amino-5-hydroxymethylpyrimidine diphosphate  (cytoplasm)
   Genes: fig|222.468.peg.5618 or fig|222.468.peg.5753

18. Thiamine-phosphate diphosphorylase (TMPPP), EC 2.5.1.3
   H+ + 2-Methyl-4-amino-5-hydroxymethylpyrimidine diphosphate + 4-Methyl-5-(2-phosphoethyl)-thiazole -> Diphosphate + Thiamin monophosphate  (cytoplasm)
   Genes: fig|222.468.peg.5752

19. Thiamine-phosphate kinase (TMPK), EC 2.7.4.16
   ATP + Thiamin monophosphate -> Thiamine diphosphate + ADP  (cytoplasm)
   Genes: fig|222.468.peg.3854

20. 2-Methyl-4-amino-5-hydroxymethylpyrimidine diphosphatase (2MAHMP)
   H2O + 2-Methyl-4-amino-5-hydroxymethylpyrimidine diphosphate -> H+ + 4-Amino-2-methyl-5-phosphomethylpyrimidine + Phosphate  (cytoplasm)
   Genes: fig|222.468.peg.119

21. NAD kinase (NADK), EC 2.7.1.23
   NAD+ + ATP -> H+ + ADP + NADP+  (cytoplasm)
   Genes: fig|222.468.peg.6383

22. Isochorismate synthase (ICHORS_copy1), EC 5.4.4.2
   Chorismate -> Isochorismate  (cytoplasm)
   Genes: fig|222.468.peg.6252

23. Isochorismatase (ICHORT), EC 3.3.2.1
   Isochorismate + H2O -> Pyruvate + 2,3-Dihydro-2,3-dihydroxybenzoate  (cytoplasm)
   Genes: fig|222.468.peg.5745 or fig|222.468.peg.6298 or fig|222.468.peg.2181

24. 1-deoxy-D-xylulose 5-phosphate synthase (DXPS), EC 2.2.1.7
   H+ + Glyceraldehyde 3-phosphate + Pyruvate -> 1-deoxy-D-xylulose 5-phosphate + CO2  (cytoplasm)
   Genes: fig|222.468.peg.7105

25. 1-deoxy-D-xylulose reductoisomerase (DXPRIi), EC 1.1.1.267
   H+ + 1-deoxy-D-xylulose 5-phosphate + NADPH -> 2-C-methyl-D-erythritol 4-phosphate + NADP+  (cytoplasm)
   Genes: fig|222.468.peg.388

26. 2-C-methyl-D-erythritol 4-phosphate cytidylyltransferase (MEPCT), EC 2.7.7.60
   H+ + CTP + 2-C-methyl-D-erythritol 4-phosphate -> 4-(cytidine 5'-diphospho)-2-C-methyl-D-erythritol + Diphosphate  (cytoplasm)
   Genes: fig|222.468.peg.6676

27. 4-(cytidine 5'-diphospho)-2-C-methyl-D-erythritol kinase (CDPMEK), EC 2.7.1.148
   4-(cytidine 5'-diphospho)-2-C-methyl-D-erythritol + ATP -> H+ + 2-phospho-4-(cytidine 5'-diphospho)-2-C-methyl-D-erythritol + ADP  (cytoplasm)
   Genes: fig|222.468.peg.3906

28. 2-C-methyl-D-erythritol 2,4-cyclodiphosphate synthase (MECDPS), EC 4.6.1.12
   2-phospho-4-(cytidine 5'-diphospho)-2-C-methyl-D-erythritol -> 2-C-methyl-D-erythritol 2,4-cyclodiphosphate + CMP  (cytoplasm)
   Genes: fig|222.468.peg.6677

29. 2C-methyl-D-erythritol 2,4 cyclodiphosphate dehydratase (MECDPDH5)
   2 Flavodoxin reduced + H+ + 2-C-methyl-D-erythritol 2,4-cyclodiphosphate -> H2O + 2 Flavodoxin semi oxidized + 1-hydroxy-2-methyl-2-(E)-butenyl 4-diphosphate  (cytoplasm)
   Genes: fig|222.468.peg.7450

30. 1-hydroxy-2-methyl-2-(E)-butenyl 4-diphosphate reductase (dmpp) (DMPPS), EC 1.17.1.2
   H+ + 1-hydroxy-2-methyl-2-(E)-butenyl 4-diphosphate + NADH -> NAD+ + H2O + Dimethylallyl diphosphate  (cytoplasm)
   Genes: fig|222.468.peg.7048

31. Dimethylallyltranstransferase (DMATT), EC 2.5.1.1
   Isopentenyl diphosphate + Dimethylallyl diphosphate -> Geranyl diphosphate + Diphosphate  (cytoplasm)
   Genes: fig|222.468.peg.7104 or fig|222.468.peg.4445

32. Geranyltranstransferase (GRTT), EC 2.5.1.10
   Geranyl diphosphate + Isopentenyl diphosphate -> Diphosphate + Farnesyl diphosphate  (cytoplasm)
   Genes: fig|222.468.peg.7104

33. Undecaprenyl diphosphate synthase (UDCPDPS), EC 2.5.1.31
   Farnesyl diphosphate + 8 Isopentenyl diphosphate -> 8 Diphosphate + Undecaprenyl diphosphate  (cytoplasm)
   Genes: fig|222.468.peg.386

34. Heme O synthase (HEMEOS), EC 2.5.1.-
   Farnesyl diphosphate + H2O + Protoheme -> Diphosphate + Heme O  (cytoplasm)
   Genes: fig|222.468.peg.5267

35. Octaprenyl pyrophosphate synthase (OCTDPS), EC 2.5.1.90
   Farnesyl diphosphate + 5 Isopentenyl diphosphate -> All-trans-Octaprenyl diphosphate + 5 Diphosphate  (cytoplasm)
   Genes: fig|222.468.peg.4445

36. Hydroxybenzoate octaprenyltransferase (HBZOPT), EC 2.5.1.39
   4-Hydroxybenzoate + All-trans-Octaprenyl diphosphate -> Diphosphate + 3-Octaprenyl-4-hydroxybenzoate  (cytoplasm)
   Genes: fig|222.468.peg.4780

37. Octaprenyl-hydroxybenzoate decarboxylase (OPHBDC), EC 4.1.1.98
   H+ + 3-Octaprenyl-4-hydroxybenzoate -> 2-Octaprenylphenol + CO2  (cytoplasm)
   Genes: fig|222.468.peg.3369

38. 2-Octaprenylphenol hydroxylase (anaerobic) (OPHHX3)
   NAD+ + 2 ATP + 2-Octaprenylphenol + 3 H2O -> 3 H+ + 2 ADP + 2 Phosphate + 2-Octaprenyl-6-hydroxyphenol + NADH  (cytoplasm)

39. 2-octaprenyl-6-hydroxyphenol methylase (OHPHM), EC 2.1.1.222
   S-Adenosyl-L-methionine + 2-Octaprenyl-6-hydroxyphenol -> H+ + S-Adenosyl-L-homocysteine + 2-Octaprenyl-6-methoxyphenol  (cytoplasm)
   Genes: fig|222.468.peg.6972

40. 2-octaprenyl-6-methoxyphenol hydroxylase (NADPH) (OMPHHXy)
   H+ + O2 + 2-Octaprenyl-6-methoxyphenol + NADPH -> NADP+ + H2O + 2-Octaprenyl-6-methoxy-1,4-benzoquinol  (cytoplasm)
   Genes: fig|222.468.peg.6321

41. 2-Octaprenyl-6-methoxy-benzoquinol methylase (OMBZLM), EC 2.1.1.201
   S-Adenosyl-L-methionine + 2-Octaprenyl-6-methoxy-1,4-benzoquinol -> H+ + S-Adenosyl-L-homocysteine + 2-Octaprenyl-3-methyl-6-methoxy- 1,4-benzoquinol  (cytoplasm)
   Genes: fig|222.468.peg.5606

42. 2-Octaprenyl-3-methyl-6-methoxy-1,4-benzoquinol hydroxylase (NADPHl) (OMMBLHXy)
   H+ + O2 + NADPH + 2-Octaprenyl-3-methyl-6-methoxy- 1,4-benzoquinol -> NADP+ + 2-Octaprenyl-3-methyl-5-hydroxy-6-methoxy-1,4-benzoquinol + H2O  (cytoplasm)
   Genes: fig|222.468.peg.5455

43. 3-Dimethylubiquinonol 3-methyltransferase (DMQMT), EC 2.1.1.64
   S-Adenosyl-L-methionine + 2-Octaprenyl-3-methyl-5-hydroxy-6-methoxy-1,4-benzoquinol -> H+ + Ubiquinol-8 + S-Adenosyl-L-homocysteine  (cytoplasm)
   Genes: fig|222.468.peg.6972

44. 2-Octaprenylphenol hydroxylase (NADPH) (OPHHXy)
   H+ + O2 + 2-Octaprenylphenol + NADPH -> NADP+ + H2O + 2-Octaprenyl-6-hydroxyphenol  (cytoplasm)
   Genes: fig|222.468.peg.5455

45. 1-hydroxy-2-methyl-2-(E)-butenyl 4-diphosphate reductase (ipdp) (IPDPS), EC 1.17.1.2
   H+ + 1-hydroxy-2-methyl-2-(E)-butenyl 4-diphosphate + NADH -> NAD+ + H2O + Isopentenyl diphosphate  (cytoplasm)
   Genes: fig|222.468.peg.7048

46. Thiazole phosphate synthesis (THZPSN3)
   IscS with bound sulfur + H+ + 1-deoxy-D-xylulose 5-phosphate + ATP + Dehydroglycine + NADPH -> Diphosphate + NADP+ + 2 H2O + 4-Methyl-5-(2-phosphoethyl)-thiazole + AMP + IscS sulfur acceptor protein + CO2  (cytoplasm)
   Genes: fig|222.468.peg.1956 and fig|222.468.peg.4458

47. ISC Cysteine desulfuration (ICYSDS)
   L-Cysteine + IscS sulfur acceptor protein -> IscS with bound sulfur + L-Alanine  (cytoplasm)
   Genes: fig|222.468.peg.1956

48. Alanine transaminase (ALATA_L2)
   Pyridoxal 5'-phosphate + L-Alanine -> Pyridoxamine 5'-phosphate + Pyruvate  (cytoplasm)
   Genes: fig|222.468.peg.4973 or fig|222.468.peg.6811 or fig|222.468.peg.5846

49. Pyridoxamine 5'-phosphate oxidase (PYAM5PO), EC 1.4.3.5
   O2 + Pyridoxamine 5'-phosphate + H2O -> Pyridoxal 5'-phosphate + Ammonium + Hydrogen peroxide  (cytoplasm)
   Genes: fig|222.468.peg.6223

50. D-alanine transaminase (ALATA_D2)
   Pyridoxal 5'-phosphate + D-Alanine -> Pyridoxamine 5'-phosphate + Pyruvate  (cytoplasm)
   Genes: fig|222.468.peg.5846 or fig|222.468.peg.4973 or fig|222.468.peg.6811

51. Hypothetical enyme (HYPOE), EC 3.1.3.74
   Pyridoxamine 5'-phosphate + H2O -> Pyridoxamine + Phosphate  (cytoplasm)
   Genes: fig|222.468.peg.4556

52. Pyridoxal 5-phosphate phosphatase (PYDXPP), EC 3.1.3.74
   Pyridoxal 5'-phosphate + H2O -> Phosphate + Pyridoxal  (cytoplasm)
   Genes: fig|222.468.peg.4556

53. 8-amino-7-oxononanoate synthase (AOXSr2), EC 2.3.1.47
   Pimeloyl-[acyl-carrier protein] + L-Alanine -> 8-Amino-7-oxononanoate + CO2 + Acyl carrier protein  (cytoplasm)
   Genes: fig|222.468.peg.2979

54. Adenosylmethionine-8-amino-7-oxononanoate transaminase (AMAOTr), EC 2.6.1.62
   S-Adenosyl-L-methionine + 8-Amino-7-oxononanoate <-> 7,8-Diaminononanoate + S-Adenosyl-4-methylthio-2-oxobutanoate  (cytoplasm)
   Genes: fig|222.468.peg.2978

55. Dethiobiotin synthase (DBTS), EC 6.3.3.3
   ATP + 7,8-Diaminononanoate + CO2 -> 3 H+ + ADP + Phosphate + Dethiobiotin  (cytoplasm)
   Genes: fig|222.468.peg.2984

56. Biotin synthase (BTS5)
   S-Adenosyl-L-methionine + [2Fe-2S] iron-sulfur cluster + Dethiobiotin -> H+ + L-Methionine + 5'-Deoxyadenosine + [2Fe-1S] desulfurated iron-sulfur cluster + Biotin  (cytoplasm)
   Genes: fig|222.468.peg.3409

57. SUF [2Fe-2S] regeneration (S2FE2SR)
   SufSE with bound sulfur + ATP + H2O + [2Fe-1S] desulfurated iron-sulfur cluster + SufBCD scaffold complex -> 5 H+ + SufBCD with bound [2Fe-2S] cluster + ADP + Phosphate + SufSE sulfur acceptor complex  (cytoplasm)
   Genes: fig|222.468.peg.3510

58. SUF [2Fe-2S] Transfer (S2FE2ST)
   4 H+ + SufBCD with bound [2Fe-2S] cluster -> SufBCD scaffold complex + [2Fe-2S] iron-sulfur cluster  (cytoplasm)
   Genes: fig|222.468.peg.1954

59. SUF Cysteine desulfuration (SCYSDS)
   L-Cysteine + SufSE sulfur acceptor complex -> SufSE with bound sulfur + L-Alanine  (cytoplasm)
   Genes: fig|222.468.peg.7129

60. ISC [2Fe-2S] regeneration (I2FE2SR)
   IscS with bound sulfur + [2Fe-1S] desulfurated iron-sulfur cluster + IscU scaffold protein -> IscU with bound [2Fe-2S] cluster + 4 H+ + IscS sulfur acceptor protein  (cytoplasm)
   Genes: fig|222.468.peg.1956 and fig|222.468.peg.1955

61. ISC [2Fe-2S] Transfer (I2FE2ST)
   IscU with bound [2Fe-2S] cluster + 4 H+ -> [2Fe-2S] iron-sulfur cluster + IscU scaffold protein  (cytoplasm)
   Genes: fig|222.468.peg.1954 and fig|222.468.peg.1955

62. ISC [2Fe-2S] Synthesis (I2FE2SS)
   2 IscS with bound sulfur + FADH2 + 2 Fe2+ + IscU scaffold protein -> IscU with bound [2Fe-2S] cluster + 6 H+ + 2 IscS sulfur acceptor protein + FAD  (cytoplasm)
   Genes: fig|222.468.peg.1956 and fig|222.468.peg.1955

63. ISC [2Fe-2S] Synthesis II (I2FE2SS2)
   IscU with bound [2Fe-2S] cluster + 2 IscS with bound sulfur + FADH2 + 2 Fe2+ -> 6 H+ + IscU with two bound [2Fe-2S] clusters + 2 IscS sulfur acceptor protein + FAD  (cytoplasm)
   Genes: fig|222.468.peg.1956 and fig|222.468.peg.1955

64. ISC [4Fe-4S] Reduction (I4FE4SR)
   2 H+ + FADH2 + IscU with two bound [2Fe-2S] clusters -> IscU with bound [4Fe-4S] cluster + FAD  (cytoplasm)
   Genes: fig|222.468.peg.1955

65. ISC [4Fe-4S] Transfer (I4FE4ST)
   4 H+ + IscU with bound [4Fe-4S] cluster -> IscU scaffold protein + [4Fe-4S] iron-sulfur cluster  (cytoplasm)
   Genes: fig|222.468.peg.1954 and fig|222.468.peg.1955

66. Lipoate synthase (LIPOS)
   Octanoate (protein bound) + H+ + NAD+ + 2 S-Adenosyl-L-methionine + [4Fe-4S] iron-sulfur cluster -> 2 L-Methionine + 2 5'-Deoxyadenosine + 2 Fe2+ + Lipoate (protein bound) + [2Fe-2S] iron-sulfur cluster + NADH  (cytoplasm)
   Genes: fig|222.468.peg.4695

67. 5'-deoxyadenosine nuclosidase (5DOAN)
   5'-Deoxyadenosine + H2O -> 5'-deoxyribose + Adenine  (cytoplasm)

68. Ferrochelatase (FCLT), EC 4.99.1.1
   Protoporphyrin + Fe2+ -> 2 H+ + Protoheme  (cytoplasm)
   Genes: fig|222.468.peg.6386

69. Sirohydrochlorin ferrochelatase (SHCHF), EC 4.99.1.4
   Fe2+ + Sirohydrochlorin -> 3 H+ + Siroheme  (cytoplasm)
   Genes: fig|222.468.peg.3379

70. Iron-sulfur cluster repair (FESR)
   Fe2+ + [3Fe-4S] damaged iron-sulfur cluster -> [4Fe-4S] iron-sulfur cluster  (cytoplasm)

71. Iron-sulfur cluster damage (peroxide, spontaneous) (FESD1s)
   2 H+ + Hydrogen peroxide + 2 [4Fe-4S] iron-sulfur cluster -> 2 Iron (Fe3+) + 2 H2O + 2 [3Fe-4S] damaged iron-sulfur cluster  (cytoplasm)
   Genes: none (spontaneous)

72. Fe(III) reduction (FE3Ri)
   FADH2 + 2 Iron (Fe3+) -> 2 H+ + 2 Fe2+ + FAD  (cytoplasm)
   Genes: fig|222.468.peg.7427

73. Iron-sulfur cluster damage (nitrous oxide, spontaneous) (FESD2s)
   2 H+ + 2 Nitric oxide + 2 [4Fe-4S] iron-sulfur cluster -> Nitrous oxide + 2 Iron (Fe3+) + H2O + 2 [3Fe-4S] damaged iron-sulfur cluster  (cytoplasm)
   Genes: none (spontaneous)

74. MoaD sulfuration (nadh, assumed) (MOADSUx)
   IscS with bound sulfur + MoaD Protein with bound AMP + NADH -> NAD+ + MoaD Protein with thiocarboxylate + AMP + IscS sulfur acceptor protein  (cytoplasm)
   Genes: fig|222.468.peg.3419 and fig|222.468.peg.1956

75. Molybdopterin synthase (MPTS)
   Cyclic pyranopterin monophosphate + Copper + 2 MoaD Protein with thiocarboxylate -> 5 H+ + Molybdopterin + 2 MoaD Protein with carboxylate  (cytoplasm)
   Genes: fig|222.468.peg.6244

76. Molybdopterin synthase sulfurylase (MPTSS)
   H+ + ATP + MoaD Protein with carboxylate -> MoaD Protein with bound AMP + Diphosphate  (cytoplasm)
   Genes: fig|222.468.peg.4458

77. Molybdopterin adenylyltransferase (MPTAT), EC 2.7.7.75
   H+ + Molybdopterin + ATP -> Adenylated molybdopterin + Diphosphate  (cytoplasm)
   Genes: fig|222.468.peg.3326

78. Molybdenum cofactor synthase (MOCOS)
   2 H+ + Adenylated molybdopterin + Molybdate -> Copper + H2O + AMP + Molybdenum cofactor  (cytoplasm)

79. Molybdopterin guanine dinucleotide synthase (MOGDS)
   H+ + GTP + Molybdenum cofactor -> Molybdopterin guanine dinucleotide + Diphosphate  (cytoplasm)
   Genes: (fig|222.468.peg.1121 and fig|222.468.peg.3422) or fig|222.468.peg.3422

80. Molybdopterin cytidine dinucleotide synthase (MOCDS)
   H+ + CTP + Molybdenum cofactor -> Diphosphate + Molybdopterin cytosine dinucleotide  (cytoplasm)

81. Pyridoxine 5'-phosphate synthase (PDX5PS)
   NAD+ + O-Phospho-4-hydroxy-L-threonine + 1-deoxy-D-xylulose 5-phosphate -> H+ + Phosphate + Pyridoxine 5'-phosphate + 2 H2O + NADH + CO2  (cytoplasm)
   Genes: fig|222.468.peg.7121 and fig|222.468.peg.3000

82. Pyridoxine 5-phosphate phosphatase (PDXPP), EC 3.1.3.74
   Pyridoxine 5'-phosphate + H2O -> Pyridoxine + Phosphate  (cytoplasm)
   Genes: fig|222.468.peg.4556

83. Pyridoxine 5'-phosphate oxidase (PDX5POi), EC 1.4.3.5
   O2 + Pyridoxine 5'-phosphate -> Pyridoxal 5'-phosphate + Hydrogen peroxide  (cytoplasm)
   Genes: fig|222.468.peg.6223

84. Pyridoxine 5'-phosphate oxidase (anaerboic (PDX5PO2)
   NAD+ + Pyridoxine 5'-phosphate -> Pyridoxal 5'-phosphate + H+ + NADH  (cytoplasm)

85. GTP cyclohydrolase II (25drapp) (GTPCII2), EC 3.5.4.25
   3 H2O + GTP -> 2 H+ + Diphosphate + Formate + 2,5-Diamino-6-(ribosylamino)-4-(3H)-pyrimidinone 5'-phosphate  (cytoplasm)
   Genes: fig|222.468.peg.3858

86. Diaminohydroxyphosphoribosylaminopryrimidine deaminase (25drapp) (DHPPDA2), EC 3.5.4.26
   H+ + H2O + 2,5-Diamino-6-(ribosylamino)-4-(3H)-pyrimidinone 5'-phosphate -> 5-Amino-6-(5'-phosphoribosylamino)uracil + Ammonium  (cytoplasm)
   Genes: fig|222.468.peg.5852

87. 5-amino-6-(5-phosphoribosylamino)uracil reductase (APRAUR), EC 1.1.1.193
   H+ + 5-Amino-6-(5'-phosphoribosylamino)uracil + NADPH -> NADP+ + 5-Amino-6-(5'-phosphoribitylamino)uracil  (cytoplasm)
   Genes: fig|222.468.peg.5852

88. Pyrimidine phosphatase (PMDPHT), EC 3.1.3.104, 3.1.3.-
   H2O + 5-Amino-6-(5'-phosphoribitylamino)uracil -> Phosphate + 4-(1-D-Ribitylamino)-5-aminouracil  (cytoplasm)

89. 4-amino-4-deoxychorismate synthase (ADCS), EC 2.6.1.85
   Chorismate + L-Glutamine -> L-Glutamate + 4-amino-4-deoxychorismate  (cytoplasm)
   Genes: fig|222.468.peg.5447 and (fig|222.468.peg.6252 or fig|222.468.peg.6252)

90. 4-aminobenzoate synthase (ADCL), EC 4.1.3.38
   4-amino-4-deoxychorismate -> H+ + Pyruvate + 4-Aminobenzoate  (cytoplasm)
   Genes: fig|222.468.peg.6251

91. Dihydropteroate synthase (DHPS2), EC 2.5.1.15
   6-hydroxymethyl-dihydropterin pyrophosphate + 4-Aminobenzoate -> Diphosphate + Dihydropteroate  (cytoplasm)
   Genes: fig|222.468.peg.3192

92. Dihydrofolate synthase (DHFS), EC 6.3.2.12, 6.3.2.17
   ATP + L-Glutamate + Dihydropteroate -> H+ + ADP + Phosphate + 7,8-Dihydrofolate  (cytoplasm)
   Genes: fig|222.468.peg.371

93. Dihydrofolate reductase (DHFR), EC 1.5.1.3
   H+ + NADPH + 7,8-Dihydrofolate <-> 5,6,7,8-Tetrahydrofolate + NADP+  (cytoplasm)
   Genes: fig|222.468.peg.3959

94. P-aminobenzoyl-glutamate hydrolase (4ABZGLUH)
   H2O + 4-aminobenzoyl-glutamate <-> L-Glutamate + 4-Aminobenzoate  (cytoplasm)
   Genes: fig|222.468.peg.7071

95. Glutamyl-tRNA synthetase (GLUTRS), EC 6.1.1.17, 6.1.1.24
   ATP + L-Glutamate + TRNA (Glu) -> L-Glutamyl-tRNA(Glu) + Diphosphate + AMP  (cytoplasm)
   Genes: fig|222.468.peg.5817

96. Glutamyl-tRNA reductase (GLUTRR), EC 1.2.1.70
   H+ + L-Glutamyl-tRNA(Glu) + NADPH -> L-Glutamate 1-semialdehyde + NADP+ + TRNA (Glu)  (cytoplasm)
   Genes: fig|222.468.peg.4411

97. Glutamate-1-semialdehyde aminotransferase (G1SAT), EC 5.4.3.8
   L-Glutamate 1-semialdehyde <-> 5-Amino-4-oxopentanoate  (cytoplasm)
   Genes: fig|222.468.peg.5751

98. Porphobilinogen synthase (PPBNGS), EC 4.2.1.24
   2 5-Amino-4-oxopentanoate -> H+ + 2 H2O + Porphobilinogen  (cytoplasm)
   Genes: fig|222.468.peg.4815

99. Hydroxymethylbilane synthase (HMBS), EC 2.5.1.61, 4.3.1.8
   H2O + 4 Porphobilinogen -> 4 Ammonium + Hydroxymethylbilane  (cytoplasm)
   Genes: fig|222.468.peg.7171

100. Uroporphyrinogen-III synthase (UPP3S), EC 4.2.1.75
   Hydroxymethylbilane -> Uroporphyrinogen III + H2O  (cytoplasm)
   Genes: fig|222.468.peg.7172

101. Uroporphyrinogen decarboxylase (uroporphyrinogen III) (UPPDC1), EC 4.1.1.37
   4 H+ + Uroporphyrinogen III -> Coproporphyrinogen III + 4 CO2  (cytoplasm)
   Genes: fig|222.468.peg.5488

102. Oxygen Independent coproporphyrinogen-III oxidase (CPPPGO2), EC 1.3.98.3, 1.3.99.22
   2 S-Adenosyl-L-methionine + Coproporphyrinogen III -> 2 L-Methionine + 2 5'-Deoxyadenosine + Protoporphyrinogen IX + 2 CO2  (cytoplasm)
   Genes: fig|222.468.peg.7630

103. Protoporphyrinogen oxidase (aerobic) (PPPGO), EC 1.3.3.4
   1.5 O2 + Protoporphyrinogen IX -> Protoporphyrin + 3 H2O  (cytoplasm)
   Genes: fig|222.468.peg.2135

104. Protoporphyrinogen oxidase (anaerobic) (PPPGO3), EC 1.3.3.4
   3 Fumarate + Protoporphyrinogen IX -> Protoporphyrin + 3 Succinate  (cytoplasm)

105. Coproporphyrinogen oxidase (O2 required) (CPPPGO), EC 1.3.3.3
   2 H+ + O2 + Coproporphyrinogen III -> 2 H2O + Protoporphyrinogen IX + 2 CO2  (cytoplasm)
   Genes: fig|222.468.peg.7373

106. Uroporphyrinogen methyltransferase (UPP3MT), EC 2.1.1.107
   2 S-Adenosyl-L-methionine + Uroporphyrinogen III -> H+ + Dihydrosirohydrochlorin + 2 S-Adenosyl-L-homocysteine  (cytoplasm)
   Genes: fig|222.468.peg.3379 or fig|222.468.peg.7173

107. Sirohydrochlorin dehydrogenase (NAD) (SHCHD2), EC 1.3.1.76
   NAD+ + Dihydrosirohydrochlorin -> H+ + Sirohydrochlorin + NADH  (cytoplasm)
   Genes: fig|222.468.peg.3379

108. O-Phospho-4-hydroxy-L-threonine:2-oxoglutarate aminotransferase (OHPBAT), EC 2.6.1.52
   2-Oxo-3-hydroxy-4-phosphobutanoate + L-Glutamate <-> 2-Oxoglutarate + O-Phospho-4-hydroxy-L-threonine  (cytoplasm)
   Genes: fig|222.468.peg.6977

109. Gamma-glutamylcysteine synthetase (GLUCYS), EC 6.3.2.2
   L-Cysteine + ATP + L-Glutamate -> H+ + ADP + Phosphate + Gamma-L-Glutamyl-L-cysteine  (cytoplasm)
   Genes: fig|222.468.peg.5563

110. Glutathione synthetase (GTHS), EC 6.3.2.3
   ATP + Glycine + Gamma-L-Glutamyl-L-cysteine -> H+ + Reduced glutathione + ADP + Phosphate  (cytoplasm)
   Genes: fig|222.468.peg.7636

111. FAD reductase (FADRx), EC 1.5.1.37, 1.5.1.36, 1.5.1.45
   H+ + NADH + FAD -> FADH2 + NAD+  (cytoplasm)
   Genes: fig|222.468.peg.7427

112. GTP diphosphokinase (GTPDPK), EC 2.7.6.5
   ATP + GTP -> H+ + Guanosine 3'-diphosphate 5'-triphosphate + AMP  (cytoplasm)
   Genes: fig|222.468.peg.6737

113. Guanosine-5'-triphosphate,3'-diphosphate diphosphatase (GTPDPDP), EC 3.6.1.40, 3.6.1.11
   Guanosine 3'-diphosphate 5'-triphosphate + H2O -> H+ + Phosphate + Guanosine 3',5'-bis(diphosphate)  (cytoplasm)
   Genes: fig|222.468.peg.3186 or fig|222.468.peg.3187

114. Guanosine-3',5'-bis(diphosphate) 3'-diphosphatase (PPGPPDP), EC 3.1.7.2
   H2O + Guanosine 3',5'-bis(diphosphate) -> GDP + Diphosphate  (cytoplasm)
   Genes: fig|222.468.peg.630

115. Guanosine 3'-diphosphate 5'-triphosphate 3'-diphosphatase (GDPTPDP), EC 3.1.7.2
   Guanosine 3'-diphosphate 5'-triphosphate + H2O -> Diphosphate + GTP  (cytoplasm)
   Genes: fig|222.468.peg.630

116. Hydroxyethylthiazole kinase (HETZK), EC 2.7.1.50
   ATP + 4-Methyl-5-(2-hydroxyethyl)-thiazole -> H+ + ADP + 4-Methyl-5-(2-phosphoethyl)-thiazole  (cytoplasm)
   Genes: fig|222.468.peg.1908

117. Nicotinamidase (NNAM), EC 3.5.1.19
   Nicotinamide + H2O -> Ammonium + Nicotinate  (cytoplasm)
   Genes: fig|222.468.peg.4789

118. Nicotinic acid mononucleotide pyrophosphorylase (NAMNPP), EC 6.3.4.21
   ATP + H2O + 5-Phospho-alpha-D-ribose 1-diphosphate + Nicotinate -> ADP + Phosphate + Diphosphate + Nicotinate D-ribonucleotide  (cytoplasm)
   Genes: fig|222.468.peg.6732

119. Acyl-carrier protein synthase (ACPS1), EC 2.7.8.7
   Apoprotein + CoA -> H+ + Adenosine 3',5'-bisphosphate + Acyl carrier protein  (cytoplasm)
   Genes: fig|222.468.peg.2998

120. Aspartate 1-decarboxylase (ASP1DC), EC 4.1.1.15, 4.1.1.11
   H+ + L-Aspartate -> Beta-Alanine + CO2  (cytoplasm)
   Genes: fig|222.468.peg.7426

121. Pantothenate synthase (PANTS), EC 6.3.2.1
   Beta-Alanine + ATP + (R)-Pantoate -> H+ + (R)-Pantothenate + Diphosphate + AMP  (cytoplasm)
   Genes: fig|222.468.peg.5683

122. Pantothenate kinase (PNTK), EC 2.7.1.33
   (R)-Pantothenate + ATP -> H+ + ADP + D-4'-Phosphopantothenate  (cytoplasm)
   Genes: fig|222.468.peg.4723

123. Phosphopantothenate-cysteine ligase (PPNCL2), EC 6.3.2.5
   CTP + L-Cysteine + D-4'-Phosphopantothenate -> H+ + Diphosphate + CMP + N-((R)-4-Phosphopantothenoyl)-L-cysteine  (cytoplasm)
   Genes: fig|222.468.peg.2032

124. Phosphopantothenoylcysteine decarboxylase (PPCDC), EC 4.1.1.36
   H+ + N-((R)-4-Phosphopantothenoyl)-L-cysteine -> Pantetheine 4'-phosphate + CO2  (cytoplasm)
   Genes: fig|222.468.peg.2032

125. Pantetheine-phosphate adenylyltransferase (PTPATi), EC 2.7.7.3
   H+ + Pantetheine 4'-phosphate + ATP -> Diphosphate + Dephospho-CoA  (cytoplasm)
   Genes: fig|222.468.peg.3875

126. Dephospho-CoA kinase (DPCOAK), EC 2.7.1.24
   ATP + Dephospho-CoA -> H+ + ADP + CoA  (cytoplasm)
   Genes: fig|222.468.peg.5689

127. NAD synthase (nh3) (NADS1), EC 6.3.5.1, 6.3.1.5
   Ammonium + ATP + Deamino-NAD+ -> H+ + NAD+ + Diphosphate + AMP  (cytoplasm)
   Genes: fig|222.468.peg.215

128. Adenosyl cobinamide kinase (ADOCBIK), EC 2.7.1.156
   ATP + Adenosyl cobinamide -> H+ + ADP + Adenosyl cobinamide phosphate  (cytoplasm)
   Genes: fig|222.468.peg.4798

129. 1-Deoxy-D-xylulose kinase (DXYLK), EC 2.7.1
   1-deoxy-D-xylulose + ATP -> H+ + ADP + 1-deoxy-D-xylulose 5-phosphate  (cytoplasm)
   Genes: fig|222.468.peg.5678

130. 3-methyl-2-oxobutanoate hydroxymethyltransferase (MOHMT), EC 2.1.2.11
   3-Methyl-2-oxobutanoate + 5,10-Methylenetetrahydrofolate + H2O -> 5,6,7,8-Tetrahydrofolate + 2-Dehydropantoate  (cytoplasm)
   Genes: fig|222.468.peg.5324

131. 2-dehydropantoate 2-reductase (DPR), EC 1.1.1.169
   H+ + 2-Dehydropantoate + NADPH -> NADP+ + (R)-Pantoate  (cytoplasm)
   Genes: fig|222.468.peg.5033

132. Thiamine kinase (TMK), EC 2.7.1.89
   ATP + Thiamin -> H+ + ADP + Thiamin monophosphate  (cytoplasm)
   Genes: fig|222.468.peg.5753 or fig|222.468.peg.4623

133. (L-seryl)adenylate synthase (SERASr)
   H+ + L-Serine + ATP <-> Diphosphate + L-seryl-AMP  (cytoplasm)
   Genes: fig|222.468.peg.2292

134. Biotin sulfoxide reductase (BSORy), EC 1.-.-.-
   H+ + NADPH + D-biotin d-sulfoxide -> NADP+ + H2O + Biotin  (cytoplasm)
   Genes: fig|222.468.peg.3683

135. Biotin sulfoxide reductase (BSORx)
   H+ + NADH + D-biotin d-sulfoxide -> NAD+ + H2O + Biotin  (cytoplasm)
   Genes: fig|222.468.peg.64

136. GTP cyclohydrolase I (GTPCI), EC 3.5.4.16
   H2O + GTP -> H+ + 2-Amino-4-hydroxy-6-(erythro-1,2,3-trihydroxypropyl)dihydropteridine triphosphate + Formate  (cytoplasm)
   Genes: fig|222.468.peg.7108 or fig|222.468.peg.7109 or fig|222.468.peg.1195

137. Dihydroneopterin triphosphate pyrophosphatase (DNTPPA), EC 3.6.1.67
   H2O + 2-Amino-4-hydroxy-6-(erythro-1,2,3-trihydroxypropyl)dihydropteridine triphosphate -> H+ + Dihydroneopterin monophosphate + Diphosphate  (cytoplasm)
   Genes: fig|222.468.peg.5710

138. Dihydroneopterin monophosphate dephosphorylase (DNMPPA), EC 3.6.1.-
   Dihydroneopterin monophosphate + H2O -> Phosphate + Dihydroneopterin  (cytoplasm)

139. Dihydroneopterin epimerase (DHNPTE)
   Dihydroneopterin <-> Dihydromonapterin  (cytoplasm)
   Genes: fig|222.468.peg.5459

140. Dihydroneopterin aldolase reversible (DHNPA2r), EC 4.1.2.25
   Dihydroneopterin <-> 6-hydroxymethyl dihydropterin + Glycolaldehyde  (cytoplasm)
   Genes: fig|222.468.peg.5459

141. 6-hydroxymethyl-dihydropterin pyrophosphokinase (HPPK2), EC 2.7.6.3
   ATP + 6-hydroxymethyl dihydropterin -> H+ + 6-hydroxymethyl-dihydropterin pyrophosphate + AMP  (cytoplasm)
   Genes: fig|222.468.peg.6187

142. 6-carboxy-5,6,7,8-tetrahydropterin synthase (CPH4S), EC 4.1.2.50
   H2O + 2-Amino-4-hydroxy-6-(erythro-1,2,3-trihydroxypropyl)dihydropteridine triphosphate -> H+ + Inorganic triphosphate + 6-carboxy-5,6,7,8-tetrahydropterin + Acetaldehyde  (cytoplasm)
   Genes: fig|222.468.peg.1243

143. L-aspartate oxidase (ASPO3)
   L-Aspartate + Ubiquinone-8 -> H+ + Ubiquinol-8 + Iminoaspartate  (cytoplasm)
   Genes: fig|222.468.peg.5315 or fig|222.468.peg.5315

144. Quinolinate synthase (QULNS), EC 2.5.1.72
   Dihydroxyacetone phosphate + Iminoaspartate -> Quinolinate + Phosphate + 2 H2O  (cytoplasm)
   Genes: fig|222.468.peg.5317

145. Nicotinate-nucleotide diphosphorylase (carboxylating) (NNDPR), EC 2.4.2.19
   2 H+ + Quinolinate + 5-Phospho-alpha-D-ribose 1-diphosphate -> Diphosphate + Nicotinate D-ribonucleotide + CO2  (cytoplasm)
   Genes: fig|222.468.peg.5944

146. L-aspartate oxidase (ASPO5), EC 1.5.99
   L-Aspartate + Fumarate -> H+ + Iminoaspartate + Succinate  (cytoplasm)
   Genes: fig|222.468.peg.5315 or fig|222.468.peg.5315

147. L-aspartate oxidase (ASPO6), EC 1.4.3.16
   L-Aspartate + O2 -> H+ + Hydrogen peroxide + Iminoaspartate  (cytoplasm)
   Genes: fig|222.468.peg.5315 or fig|222.468.peg.5315

148. GDP diphosphokinase (GDPDPK), EC 2.7.6.5
   ATP + GDP -> H+ + Guanosine 3',5'-bis(diphosphate) + AMP  (cytoplasm)
   Genes: fig|222.468.peg.6737

149. NADP phosphatase (NADPPPS), EC 3.1.3.2, 3.1.3.-, 3.1.3.1
   NADP+ + H2O -> NAD+ + Phosphate  (cytoplasm)
   Genes: fig|222.468.peg.2676

150. Erythrose 4-phosphate dehydrogenase (E4PD), EC 1.2.1.72
   NAD+ + D-Erythrose 4-phosphate + H2O <-> 2 H+ + NADH + 4-Phospho-D-erythronate  (cytoplasm)
   Genes: fig|222.468.peg.3351

151. Erythronate 4-phosphate (4per) dehydrogenase (PERD), EC 1.1.1.290
   NAD+ + 4-Phospho-D-erythronate <-> H+ + 2-Oxo-3-hydroxy-4-phosphobutanoate + NADH  (cytoplasm)
   Genes: fig|222.468.peg.4992 or fig|222.468.peg.5457 or fig|222.468.peg.5577 or fig|222.468.peg.5596 or fig|222.468.peg.6015 or fig|222.468.peg.26 or fig|222.468.peg.798 or fig|222.468.peg.1631 or fig|222.468.peg.2116 or fig|222.468.peg.2188

152. 4-amino-2-methyl-5-phosphomethylpyrimidine synthetase (AMPMS2)
   NAD+ + 5-amino-1-(5-phospho-D-ribosyl)imidazole + H2O -> 3 H+ + 4-Amino-2-methyl-5-phosphomethylpyrimidine + NADH + 2 Formate  (cytoplasm)
   Genes: fig|222.468.peg.4454

153. FAD reductase (FADRx2), EC 1.5.1.45, 1.5.1.30
   H+ + NADPH + FAD -> FADH2 + NADP+  (cytoplasm)
   Genes: fig|222.468.peg.3263

154. Glutathione hydralase (periplasmic) (GTHRDHpp), EC 3.4.19.13
   H2O + Reduced glutathione -> Cys Gly + L-Glutamate  (periplasm)
   Genes: fig|222.468.peg.6204

155. S-adenosylmethione:2-demthylmenaquinole methyltransferase (menaquinone 8) (AMMQLT8), EC 2.1.1.163
   S-Adenosyl-L-methionine + 2-Demethylmenaquinol 8 -> H+ + S-Adenosyl-L-homocysteine + Menaquinol 8  (cytoplasm)
   Genes: fig|222.468.peg.5606

156. Malonyl-CoA methyltransferase (MALCOAMT)
   S-Adenosyl-L-methionine + Malonyl CoA -> Malonyl-CoA methyl ester + S-Adenosyl-L-homocysteine  (cytoplasm)
   Genes: fig|222.468.peg.2983

157. 3-Oxo-glutaryl-[ACP] methyl ester synthase (OGMEACPS)
   H+ + Malonyl-CoA methyl ester + Malonyl-[acyl-carrier protein] -> 3-Oxo-glutaryl-[acyl-carrier protein] methyl ester + CoA + CO2  (cytoplasm)
   Genes: fig|222.468.peg.6762

158. 3-Oxo-glutaryl-[ACP] methyl ester reductase (OGMEACPR)
   H+ + 3-Oxo-glutaryl-[acyl-carrier protein] methyl ester + NADPH -> 3-Hydroxyglutaryl-[acyl-carrier protein] methyl ester + NADP+  (cytoplasm)
   Genes: fig|222.468.peg.6765

159. 3-Oxo-glutaryl-[ACP] methyl ester dehydratase (OGMEACPD), EC 4.2.1.59
   3-Hydroxyglutaryl-[acyl-carrier protein] methyl ester -> Enoylglutaryl-[acyl-carrier protein] methyl ester + H2O  (cytoplasm)
   Genes: fig|222.468.peg.7717 or fig|222.468.peg.396

160. Enoylglutaryl-[ACP] methyl ester reductase (EGMEACPR), EC 1.3.1.10
   H+ + Enoylglutaryl-[acyl-carrier protein] methyl ester + NADPH -> Glutaryl-[acyl-carrier protein] methyl ester + NADP+  (cytoplasm)
   Genes: fig|222.468.peg.3345

161. 3-Oxo-pimeloyl-[ACP] methyl ester synthase (OPMEACPS)
   H+ + Glutaryl-[acyl-carrier protein] methyl ester + Malonyl-[acyl-carrier protein] -> 3-Oxo-pimeloyl-[acyl-carrier protein] methyl ester + CO2 + Acyl carrier protein  (cytoplasm)
   Genes: fig|222.468.peg.6767

162. 3-Oxo-pimeloyl-[ACP] methyl ester reductase (OPMEACPR)
   H+ + 3-Oxo-pimeloyl-[acyl-carrier protein] methyl ester + NADPH -> 3-Hydroxypimeloyl-[acyl-carrier protein] methyl ester + NADP+  (cytoplasm)
   Genes: fig|222.468.peg.6765

163. 3-Oxo-pimeloyl-[ACP] methyl ester dehydratase (OPMEACPD), EC 4.2.1.59
   3-Hydroxypimeloyl-[acyl-carrier protein] methyl ester -> Enoylpimeloyl-[acyl-carrier protein] methyl ester + H2O  (cytoplasm)
   Genes: fig|222.468.peg.7717 or fig|222.468.peg.396

164. Enoylpimeloyl-[ACP] methyl ester reductase (EPMEACPR), EC 1.3.1.10
   H+ + Enoylpimeloyl-[acyl-carrier protein] methyl ester + NADPH -> Pimeloyl-[acyl-carrier protein] methyl ester + NADP+  (cytoplasm)
   Genes: fig|222.468.peg.3345

165. Pimeloyl-[ACP] methyl ester esterase (PMEACPE), EC 3.1.1.85
   Pimeloyl-[acyl-carrier protein] methyl ester + H2O -> Pimeloyl-[acyl-carrier protein] + Methanol  (cytoplasm)
   Genes: fig|222.468.peg.2980

166. 7-cyano-7-carbaguanine synthase (CCGS), EC 6.3.4.20
   Ammonium + ATP + 7-deaza-7-carboxyguanine -> 7-cyano-7-carbaguanine + H+ + ADP + Phosphate + H2O  (cytoplasm)
   Genes: fig|222.468.peg.4359

167. 7-cyano-7-deazaguanine reductase (CDGR), EC 1.7.1.13
   7-cyano-7-carbaguanine + 3 H+ + 2 NADPH -> 7-aminomethyl-7-deazaguanine + 2 NADP+  (cytoplasm)
   Genes: fig|222.468.peg.2988

168. Tungsten bispterin guanine dinucleotide synthase (single GDP) (BWCOGDS1)
   H+ + Tungsten bispterin cofactor + GTP -> Diphosphate + Tungsten bispterin cofactor mono-guanine dinucleotide  (cytoplasm)
   Genes: (fig|222.468.peg.1121 and fig|222.468.peg.3422) or fig|222.468.peg.3422

169. Tungsten bispterin guanine dinucleotide synthase (BWCOGDS2)
   H+ + Tungsten bispterin cofactor mono-guanine dinucleotide + GTP -> Tungsten bispterin cofactor guanine dinucleotide + Diphosphate  (cytoplasm)
   Genes: (fig|222.468.peg.1121 and fig|222.468.peg.3422) or fig|222.468.peg.3422

170. SUF [4Fe-4S] Transfer (S4FE4ST)
   4 H+ + SufBCD with bound [4Fe-4S] cluster -> SufBCD scaffold complex + [4Fe-4S] iron-sulfur cluster  (cytoplasm)
   Genes: fig|222.468.peg.1954

171. Cyclic pyranopterin monophosphate synthase (CPMPS), EC 4.1.99.18
   H2O + GTP -> Cyclic pyranopterin monophosphate + Diphosphate  (cytoplasm)
   Genes: fig|222.468.peg.1123 and fig|222.468.peg.3418

172. Lipoyl(octanoyl) transferase (LIPOCT)
   H+ + Octanoyl-ACP (n-C8:0ACP) -> Octanoate (protein bound) + Acyl carrier protein  (cytoplasm)
   Genes: fig|222.468.peg.4712

173. Lipoate-ATP adenylate transferase (LIPATPT), EC 6.3.1.20, 2.7.7.63
   ATP + Lipoate -> Diphosphate + Lipoyl-AMP  (cytoplasm)
   Genes: fig|222.468.peg.442

174. 2-succinyl-6-hydroxy-2,4-cyclohexadiene 1-carboxylate synthase (SHCHCS3), EC 4.2.99.20
   2-succinyl-5-enolpyruvyl-6-hydroxy-3-cyclohexene-1-carboxylate -> 2-Succinyl-6-hydroxy-2,4-cyclohexadiene-1-carboxylate + Pyruvate  (cytoplasm)
   Genes: fig|222.468.peg.7303

175. O-succinylbenzoate-CoA synthase (SUCBZS), EC 4.2.1.113
   2-Succinyl-6-hydroxy-2,4-cyclohexadiene-1-carboxylate -> O-Succinylbenzoate + H2O  (cytoplasm)
   Genes: fig|222.468.peg.1087

176. 1,4-dihydroxy-2-napthoyl-CoA synthase (DHNCOAS)
   H+ + O-Succinylbenzoyl-CoA -> H2O + 1,4-dihydroxy-2-napthoyl-CoA  (cytoplasm)
   Genes: fig|222.468.peg.3

177. 1,4-dihydroxy-2-napthoyl-CoA thioesterase (DHNCOAT)
   H2O + 1,4-dihydroxy-2-napthoyl-CoA -> H+ + 1,4-Dihydroxy-2-naphthoate + CoA  (cytoplasm)
   Genes: fig|222.468.peg.6006

178. Tyrosine lyase (TYRL), EC 4.1.99.19
   L-Tyrosine + S-Adenosyl-L-methionine + NADPH -> H+ + P-Cresol + L-Methionine + 5'-Deoxyadenosine + NADP+ + Dehydroglycine  (cytoplasm)
   Genes: fig|222.468.peg.5621

179. 4-Hydroxy-L-threonine kinase (4HTHRK), EC 2.7.1
   ATP + 4-Hydroxy-L-threonine -> H+ + ADP + O-Phospho-4-hydroxy-L-threonine  (cytoplasm)

180. Bis-molybdopterin guanine dinucleotide synthase (single GDP) (BMOGDS1)
   H+ + Bis-molybdenum cofactor + GTP -> Bis-molybdopterin mono-guanine dinucleotide + Diphosphate  (cytoplasm)
   Genes: (fig|222.468.peg.1121 and fig|222.468.peg.3422) or fig|222.468.peg.3422

181. Bis-molybdopterin guanine dinucleotide synthase (BMOGDS2)
   H+ + Bis-molybdopterin mono-guanine dinucleotide + GTP -> Bis-molybdopterin guanine dinucleotide + Diphosphate  (cytoplasm)
   Genes: (fig|222.468.peg.1121 and fig|222.468.peg.3422) or fig|222.468.peg.3422

182. Chorismate pyruvate lyase (CHRPL), EC 4.1.3.40
   Chorismate -> 4-Hydroxybenzoate + Pyruvate  (cytoplasm)